Transport, periplasmatic in Escherichia coli PA45 (part 1 of 6)
Subsystem of AGORA2 Escherichia coli PA45, a genome-scale metabolic model of Escherichia coli PA45, version 2.01. It holds 1129 reactions.

1. 1,5-Diaminopentane diffusion extracellular to periplasm (15DAPtex)
   1,5-Diaminopentane [extracellular space] <=> 1,5-Diaminopentane [periplasm]

2. Lysine/Cadaverine antiporter, periplasmatic (CADVtpp)
   1,5-Diaminopentane [cytosol] + H+ [periplasm] + L-lysine [periplasm] <=> 1,5-Diaminopentane [periplasm] + H+ [cytosol] + L-lysine [cytosol]

3. L-lysine reversible transport via proton symport, periplasmatic (LYSt2rpp)
   H+ [periplasm] + L-lysine [periplasm] <=> H+ [cytosol] + L-lysine [cytosol]

4. L-lysine transport out via proton antiport (cytoplasm to extracellular), periplasmatic (LYSt3pp)
   H+ [periplasm] + L-lysine [cytosol] => H+ [cytosol] + L-lysine [periplasm]

5. L-lysine diffusion extracellular to periplasm (LYS_Ltex)
   L-lysine [extracellular space] <=> L-lysine [periplasm]

6. 1,5-Diaminopentane (cadaverine) export, periplasmatic (15DAPtpp)
   1,5-Diaminopentane [cytosol] => 1,5-Diaminopentane [periplasm]

7. 1-hydroxy S-ibuprofen-glucuronide diffusion extracellular to periplasm (1HIBUPGLU_Stex)
   1-hydroxy S-ibuprofen-glucuronide [extracellular space] <=> 1-hydroxy S-ibuprofen-glucuronide [periplasm]

8. Glucuronate transport in via proton symport (in),1-hydroxy S-ibuprofen-glucuronide, periplasmatic (1HIBUPGLU_St2pp)
   1-hydroxy S-ibuprofen-glucuronide [periplasm] + H+ [periplasm] => 1-hydroxy S-ibuprofen-glucuronide [cytosol] + H+ [cytosol]

9. beta-glucuronidase reaction product export,1-hydroxy S-ibuprofen, periplasmatic (1HIBUP_Stepp)
   1-hydroxy S-ibuprofen [cytosol] => 1-hydroxy S-ibuprofen [periplasm]

10. 1-hydroxy S-ibuprofen diffusion extracellular to periplasm (1HIBUP_Stex)
   1-hydroxy S-ibuprofen [extracellular space] <=> 1-hydroxy S-ibuprofen [periplasm]

11. 1-OH-midazolam-glucuronide diffusion extracellular to periplasm (1HMDGLUCtex)
   1-OH-midazolam-glucuronide [extracellular space] <=> 1-OH-midazolam-glucuronide [periplasm]

12. Glucuronate transport in via proton symport 1-OH-midazolam-glucuronide, periplasmatic (1HMDGLUCt2pp)
   1-OH-midazolam-glucuronide [periplasm] + H+ [periplasm] => 1-OH-midazolam-glucuronide [cytosol] + H+ [cytosol]

13. beta-glucuronidase reaction product export 1-OH-midazolam, periplasmatic (1OHMDZtepp)
   1-OH-midazolam [cytosol] => 1-OH-midazolam [periplasm]

14. 1-OH-midazolam diffusion extracellular to periplasm (1OHMDZtex)
   1-OH-midazolam [extracellular space] <=> 1-OH-midazolam [periplasm]

15. 2-Dehydro-3-deoxy-D-gluconate diffusion extracellular to periplasm (2DDGLCNtex)
   2-Dehydro-3-deoxy-D-gluconate [extracellular space] <=> 2-Dehydro-3-deoxy-D-gluconate [periplasm]

16. 2-dehydro-3-deoxy-D-gluconate transport via proton symport, reversible, periplasmatic (DDGLCNt2rpp)
   2-Dehydro-3-deoxy-D-gluconate [periplasm] + H+ [periplasm] <=> 2-Dehydro-3-deoxy-D-gluconate [cytosol] + H+ [cytosol]

17. 2-Demethylmenaquinone 8 diffusion extracellular to periplasm (2DMMQ8tex)
   2-Demethylmenaquinone 8 [extracellular space] <=> 2-Demethylmenaquinone 8 [periplasm]

18. 2-Demethylmenaquinone 8 uptake via ABC transporter, periplasmatic (2DMMQ8abcpp)
   2-Demethylmenaquinone 8 [periplasm] + ATP [cytosol] + H2O [cytosol] => 2-Demethylmenaquinone 8 [cytosol] + ADP [cytosol] + H+ [cytosol] + phosphate [cytosol]

19. 2-hydroxy-atorvastatin-acyl-glucuronide diffusion extracellular to periplasm (2HATVACIDGLUCtex)
   2-hydroxy-atorvastatin-acyl-glucuronide [extracellular space] <=> 2-hydroxy-atorvastatin-acyl-glucuronide [periplasm]

20. Glucuronate transport in via proton symport 2-hydroxy-atorvastatin-acyl-glucuronide, periplasmatic (2HATVACIDGLUCt2pp)
   2-hydroxy-atorvastatin-acyl-glucuronide [periplasm] + H+ [periplasm] => 2-hydroxy-atorvastatin-acyl-glucuronide [cytosol] + H+ [cytosol]

21. beta-glucuronidase reaction product export 2-hydroxy-atorvastatin-acid / ortho-hydroxy-atorvastatin acid, periplasmatic (2HATVACIDtepp)
   2-hydroxy-atorvastatin-acid / ortho-hydroxy-atorvastatin acid [cytosol] => 2-hydroxy-atorvastatin-acid / ortho-hydroxy-atorvastatin acid [periplasm]

22. 2-hydroxy-atorvastatin-acid / ortho-hydroxy-atorvastatin acid diffusion extracellular to periplasm (2HATVACIDtex)
   2-hydroxy-atorvastatin-acid / ortho-hydroxy-atorvastatin acid [extracellular space] <=> 2-hydroxy-atorvastatin-acid / ortho-hydroxy-atorvastatin acid [periplasm]

23. 2-hydroxy-atorvastatin-lactone-glucuronide diffusion extracellular to periplasm (2HATVLACGLUCtex)
   2-hydroxy-atorvastatin-lactone-glucuronide [extracellular space] <=> 2-hydroxy-atorvastatin-lactone-glucuronide [periplasm]

24. Glucuronate transport in via proton symport 2-hydroxy-atorvastatin-lactone-glucuronide, periplasmatic (2HATVLACGLUCt2pp)
   2-hydroxy-atorvastatin-lactone-glucuronide [periplasm] + H+ [periplasm] => 2-hydroxy-atorvastatin-lactone-glucuronide [cytosol] + H+ [cytosol]

25. beta-glucuronidase reaction product export 2-hydroxy-atorvastatin-lactone / ortho-hydroxy-atorvastatin lactone, periplasmatic (2HATVLACtepp)
   2-hydroxy-atorvastatin-lactone / ortho-hydroxy-atorvastatin lactone [cytosol] => 2-hydroxy-atorvastatin-lactone / ortho-hydroxy-atorvastatin lactone [periplasm]

26. 2-hydroxy-atorvastatin-lactone / ortho-hydroxy-atorvastatin lactone diffusion extracellular to periplasm (2HATVLACtex)
   2-hydroxy-atorvastatin-lactone / ortho-hydroxy-atorvastatin lactone [extracellular space] <=> 2-hydroxy-atorvastatin-lactone / ortho-hydroxy-atorvastatin lactone [periplasm]

27. 2-hydroxy S-ibuprofen-glucuronide diffusion extracellular to periplasm (2HIBUPGLU_Stex)
   2-hydroxy S-ibuprofen-glucuronide [extracellular space] <=> 2-hydroxy S-ibuprofen-glucuronide [periplasm]

28. Glucuronate transport in via proton symport (in),2-hydroxy S-ibuprofen-glucuronide, periplasmatic (2HIBUPGLU_St2pp)
   2-hydroxy S-ibuprofen-glucuronide [periplasm] + H+ [periplasm] => 2-hydroxy S-ibuprofen-glucuronide [cytosol] + H+ [cytosol]

29. beta-glucuronidase reaction product export,2-hydroxy-S-ibuprofen, periplasmatic (2HIBUP_Stepp)
   2-hydroxy-S-ibuprofen [cytosol] => 2-hydroxy-S-ibuprofen [periplasm]

30. 2-hydroxy-S-ibuprofen diffusion extracellular to periplasm (2HIBUP_Stex)
   2-hydroxy-S-ibuprofen [extracellular space] <=> 2-hydroxy-S-ibuprofen [periplasm]

31. 2-Oxobutanoate diffusion extracellular to periplasm (2OBUTtex)
   2-Oxobutanoate [extracellular space] <=> 2-Oxobutanoate [periplasm]

32. 2-Oxobutanoate transport via proton symport, reversible, periplasmatic (2OBUTt2rpp)
   2-Oxobutanoate [periplasm] + H+ [periplasm] <=> 2-Oxobutanoate [cytosol] + H+ [cytosol]

33. 2-Hydroxy Carbamazepine Glucuronide diffusion extracellular to periplasm (2OH_CBZ_GLCtex)
   2-Hydroxy Carbamazepine Glucuronide [extracellular space] <=> 2-Hydroxy Carbamazepine Glucuronide [periplasm]

34. Glucuronate transport in via proton symport 2-Hydroxy Carbamazepine Glucuronide, periplasmatic (2OH_CBZ_GLCt2pp)
   2-Hydroxy Carbamazepine Glucuronide [periplasm] + H+ [periplasm] => 2-Hydroxy Carbamazepine Glucuronide [cytosol] + H+ [cytosol]

35. beta-glucuronidase reaction product export 2-Hydroxycarbamazepine, periplasmatic (2OH_CBZtepp)
   2-Hydroxycarbamazepine [cytosol] => 2-Hydroxycarbamazepine [periplasm]

36. 2-Hydroxycarbamazepine diffusion extracellular to periplasm (2OH_CBZtex)
   2-Hydroxycarbamazepine [extracellular space] <=> 2-Hydroxycarbamazepine [periplasm]

37. 2-Hydroxymetronidazole Glucuronide diffusion extracellular to periplasm (2OH_MTZ_GLCtex)
   2-Hydroxymetronidazole Glucuronide [extracellular space] <=> 2-Hydroxymetronidazole Glucuronide [periplasm]

38. Glucuronate transport in via proton symport 2-Hydroxymetronidazole Glucuronide, periplasmatic (2OH_MTZ_GLCt2pp)
   2-Hydroxymetronidazole Glucuronide [periplasm] + H+ [periplasm] => 2-Hydroxymetronidazole Glucuronide [cytosol] + H+ [cytosol]

39. beta-glucuronidase reaction product export 2-Hydroxymetronidazole, periplasmatic (2OH_MTZtepp)
   2-Hydroxymetronidazole [cytosol] => 2-Hydroxymetronidazole [periplasm]

40. 2-Hydroxymetronidazole diffusion extracellular to periplasm (2OH_MTZtex)
   2-Hydroxymetronidazole [extracellular space] <=> 2-Hydroxymetronidazole [periplasm]

41. L-dopa diffusion extracellular to periplasm (34DHPHEtex)
   L-dopa [extracellular space] <=> L-dopa [periplasm]

42. L-Dopa/Dopamine antiport, periplasmatic (DOPA34DHPHEtpp)
   L-dopa [periplasm] + Dopamine [cytosol] <=> L-dopa [cytosol] + Dopamine [periplasm]

43. Dopamine diffusion extracellular to periplasm (DOPAtex)
   Dopamine [extracellular space] <=> Dopamine [periplasm]

44. 3-hydroxy S-ibuprofen-glucuronide diffusion extracellular to periplasm (3HIBUPGLU_Stex)
   3-hydroxy S-ibuprofen-glucuronide [extracellular space] <=> 3-hydroxy S-ibuprofen-glucuronide [periplasm]

45. Glucuronate transport in via proton symport (in),3-hydroxy S-ibuprofen-glucuronide, periplasmatic (3HIBUPGLU_St2pp)
   3-hydroxy S-ibuprofen-glucuronide [periplasm] + H+ [periplasm] => 3-hydroxy S-ibuprofen-glucuronide [cytosol] + H+ [cytosol]

46. beta-glucuronidase reaction product export,3-hydroxy S-ibuprofen, periplasmatic (3HIBUP_Stepp)
   3-hydroxy S-ibuprofen [cytosol] => 3-hydroxy S-ibuprofen [periplasm]

47. 3-hydroxy S-ibuprofen diffusion extracellular to periplasm (3HIBUP_Stex)
   3-hydroxy S-ibuprofen [extracellular space] <=> 3-hydroxy S-ibuprofen [periplasm]

48. beta-glucuronidase reaction product export 3-methoxy-acetaminophen, periplasmatic (3MEACMPtepp)
   3-methoxy-acetaminophen [cytosol] => 3-methoxy-acetaminophen [periplasm]

49. 3-methoxy-acetaminophen diffusion extracellular to periplasm (3MEACMPtex)
   3-methoxy-acetaminophen [extracellular space] <=> 3-methoxy-acetaminophen [periplasm]

50. 3-Hydroxy Carbamazepine Glucuronide diffusion extracellular to periplasm (3OH_CBZ_GLCtex)
   3-Hydroxy Carbamazepine Glucuronide [extracellular space] <=> 3-Hydroxy Carbamazepine Glucuronide [periplasm]

51. Glucuronate transport in via proton symport 3-Hydroxy Carbamazepine Glucuronide, periplasmatic (3OH_CBZ_GLCt2pp)
   3-Hydroxy Carbamazepine Glucuronide [periplasm] + H+ [periplasm] => 3-Hydroxy Carbamazepine Glucuronide [cytosol] + H+ [cytosol]

52. beta-glucuronidase reaction product export 3-Hydroxycarbamazepine, periplasmatic (3OH_CBZtepp)
   3-Hydroxycarbamazepine [cytosol] => 3-Hydroxycarbamazepine [periplasm]

53. 3-Hydroxycarbamazepine diffusion extracellular to periplasm (3OH_CBZtex)
   3-Hydroxycarbamazepine [extracellular space] <=> 3-Hydroxycarbamazepine [periplasm]

54. 3-Hydroxydesloratadine Glucuronide diffusion extracellular to periplasm (3OH_DLOR_GLCtex)
   3-Hydroxydesloratadine Glucuronide [extracellular space] <=> 3-Hydroxydesloratadine Glucuronide [periplasm]

55. Glucuronate transport in via proton symport 3-Hydroxydesloratadine Glucuronide, periplasmatic (3OH_DLOR_GLCt2pp)
   3-Hydroxydesloratadine Glucuronide [periplasm] + H+ [periplasm] => 3-Hydroxydesloratadine Glucuronide [cytosol] + H+ [cytosol]

56. beta-glucuronidase reaction product export 3-Hydroxydesloratadine, periplasmatic (3OH_DLORtepp)
   3-Hydroxydesloratadine [cytosol] => 3-Hydroxydesloratadine [periplasm]

57. 3-Hydroxydesloratadine diffusion extracellular to periplasm (3OH_DLORtex)
   3-Hydroxydesloratadine [extracellular space] <=> 3-Hydroxydesloratadine [periplasm]

58. 3-Hydroxy N-Desethylamiodarone Glucuronide (3-Hydroxy_MDEA_Glc) (M15) diffusion extracellular to periplasm (3OH_MDEA_GLCtex)
   3-Hydroxy N-Desethylamiodarone Glucuronide (3-Hydroxy_MDEA_Glc) (M15) [extracellular space] <=> 3-Hydroxy N-Desethylamiodarone Glucuronide (3-Hydroxy_MDEA_Glc) (M15) [periplasm]

59. Glucuronate transport in via proton symport 3-Hydroxy N-Desethylamiodarone Glucuronide (3-Hydroxy_MDEA_Glc) (M15), periplasmatic (3OH_MDEA_GLCt2pp)
   3-Hydroxy N-Desethylamiodarone Glucuronide (3-Hydroxy_MDEA_Glc) (M15) [periplasm] + H+ [periplasm] => 3-Hydroxy N-Desethylamiodarone Glucuronide (3-Hydroxy_MDEA_Glc) (M15) [cytosol] + H+ [cytosol]

60. beta-glucuronidase reaction product export 3-Hydroxy N-Desethylamiodarone (3-Hydroxy_MDEA) (M8), periplasmatic (3OH_MDEAtepp)
   3-Hydroxy N-Desethylamiodarone (3-Hydroxy_MDEA) (M8) [cytosol] => 3-Hydroxy N-Desethylamiodarone (3-Hydroxy_MDEA) (M8) [periplasm]

61. 3-Hydroxy N-Desethylamiodarone (3-Hydroxy_MDEA) (M8) diffusion extracellular to periplasm (3OH_MDEAtex)
   3-Hydroxy N-Desethylamiodarone (3-Hydroxy_MDEA) (M8) [extracellular space] <=> 3-Hydroxy N-Desethylamiodarone (3-Hydroxy_MDEA) (M8) [periplasm]

62. 3-Hydroxymorphinan O-Glucuronide diffusion extracellular to periplasm (3OH_MXN_GLCtex)
   3-Hydroxymorphinan O-Glucuronide [extracellular space] <=> 3-Hydroxymorphinan O-Glucuronide [periplasm]

63. Glucuronate transport in via proton symport 3-Hydroxymorphinan O-Glucuronide, periplasmatic (3OH_MXN_GLCt2pp)
   3-Hydroxymorphinan O-Glucuronide [periplasm] + H+ [periplasm] => 3-Hydroxymorphinan O-Glucuronide [cytosol] + H+ [cytosol]

64. beta-glucuronidase reaction product export 3-Hydroxymorphinan, periplasmatic (3OH_MXNtepp)
   3-Hydroxymorphinan [cytosol] => 3-Hydroxymorphinan [periplasm]

65. 3-Hydroxymorphinan diffusion extracellular to periplasm (3OH_MXNtex)
   3-Hydroxymorphinan [extracellular space] <=> 3-Hydroxymorphinan [periplasm]

66. 4-Aminobutanoate diffusion extracellular to periplasm (4ABUTtex)
   4-Aminobutanoate [extracellular space] <=> 4-Aminobutanoate [periplasm]

67. 4-aminobutyrate reversible transport in via proton symport, irreversible, periplasmatic (ABUTt2pp)
   4-Aminobutanoate [periplasm] + H+ [periplasm] => 4-Aminobutanoate [cytosol] + H+ [cytosol]

68. 4-aminobutyrate/glutamate antiport, periplasmatic (GLUABUTt7pp)
   4-Aminobutanoate [cytosol] + L-glutamate [periplasm] <=> 4-Aminobutanoate [periplasm] + L-glutamate [cytosol]

69. 4-Aminobenzoate diffusion extracellular to periplasm (4ABZtex)
   4-Aminobenzoate [extracellular space] <=> 4-Aminobenzoate [periplasm]

70. 4-aminobenzoic acid transport via proton symport, periplasmatic (4ABZt2pp)
   4-Aminobenzoate [periplasm] + H+ [periplasm] => 4-Aminobenzoate [cytosol] + H+ [cytosol]

71. 4-Dehydroxytempol 1-O-Glucuronide diffusion extracellular to periplasm (4DH_TPNO_1GLCtex)
   4-Dehydroxytempol 1-O-Glucuronide [extracellular space] <=> 4-Dehydroxytempol 1-O-Glucuronide [periplasm]

72. Glucuronate transport in via proton symport 4-Dehydroxytempol 1-O-Glucuronide, periplasmatic (4DH_TPNO_1GLCt2pp)
   4-Dehydroxytempol 1-O-Glucuronide [periplasm] + H+ [periplasm] => 4-Dehydroxytempol 1-O-Glucuronide [cytosol] + H+ [cytosol]

73. beta-glucuronidase reaction product export 4-Dehydroxytempol, periplasmatic (4DH_TPNOtepp)
   4-Dehydroxytempol [cytosol] => 4-Dehydroxytempol [periplasm]

74. 4-Dehydroxytempol diffusion extracellular to periplasm (4DH_TPNOtex)
   4-Dehydroxytempol [extracellular space] <=> 4-Dehydroxytempol [periplasm]

75. 4-OH-midazolam-glucuronide diffusion extracellular to periplasm (4HMDGLUCtex)
   4-OH-midazolam-glucuronide [extracellular space] <=> 4-OH-midazolam-glucuronide [periplasm]

76. Glucuronate transport in via proton symport 4-OH-midazolam-glucuronide, periplasmatic (4HMDGLUCt2pp)
   4-OH-midazolam-glucuronide [periplasm] + H+ [periplasm] => 4-OH-midazolam-glucuronide [cytosol] + H+ [cytosol]

77. beta-glucuronidase reaction product export 4-OH-midazolam, periplasmatic (4OHMDZtepp)
   4-OH-midazolam [cytosol] => 4-OH-midazolam [periplasm]

78. 4-OH-midazolam diffusion extracellular to periplasm (4OHMDZtex)
   4-OH-midazolam [extracellular space] <=> 4-OH-midazolam [periplasm]

79. 4-Hydroxydiclofenac Glucuronide diffusion extracellular to periplasm (4OH_DCF_GLCtex)
   4-Hydroxydiclofenac Glucuronide [extracellular space] <=> 4-Hydroxydiclofenac Glucuronide [periplasm]

80. Glucuronate transport in via proton symport 4-Hydroxydiclofenac Glucuronide, periplasmatic (4OH_DCF_GLCt2pp)
   4-Hydroxydiclofenac Glucuronide [periplasm] + H+ [periplasm] => 4-Hydroxydiclofenac Glucuronide [cytosol] + H+ [cytosol]

81. beta-glucuronidase reaction product export 4-Hydroxydiclofenac, periplasmatic (4OH_DCFtepp)
   4-Hydroxydiclofenac [cytosol] => 4-Hydroxydiclofenac [periplasm]

82. 4-Hydroxydiclofenac diffusion extracellular to periplasm (4OH_DCFtex)
   4-Hydroxydiclofenac [extracellular space] <=> 4-Hydroxydiclofenac [periplasm]

83. 4-Hydroxybenzyl Ketoprofen Glucuronide diffusion extracellular to periplasm (4OH_KP_GLCtex)
   4-Hydroxybenzyl Ketoprofen Glucuronide [extracellular space] <=> 4-Hydroxybenzyl Ketoprofen Glucuronide [periplasm]

84. Glucuronate transport in via proton symport 4-Hydroxybenzyl Ketoprofen Glucuronide, periplasmatic (4OH_KP_GLCt2pp)
   4-Hydroxybenzyl Ketoprofen Glucuronide [periplasm] + H+ [periplasm] => 4-Hydroxybenzyl Ketoprofen Glucuronide [cytosol] + H+ [cytosol]

85. beta-glucuronidase reaction product export 4-Hydroxybenzyl Ketoprofen, periplasmatic (4OH_KPtepp)
   4-Hydroxybenzyl Ketoprofen [cytosol] => 4-Hydroxybenzyl Ketoprofen [periplasm]

86. 4-Hydroxybenzyl Ketoprofen diffusion extracellular to periplasm (4OH_KPtex)
   4-Hydroxybenzyl Ketoprofen [extracellular space] <=> 4-Hydroxybenzyl Ketoprofen [periplasm]

87. 4-Hydroxy Levamisole Glucuronide diffusion extracellular to periplasm (4OH_LEVOLE_GLCtex)
   4-Hydroxy Levamisole Glucuronide [extracellular space] <=> 4-Hydroxy Levamisole Glucuronide [periplasm]

88. Glucuronate transport in via proton symport 4-Hydroxy Levamisole Glucuronide, periplasmatic (4OH_LEVOLE_GLCt2pp)
   4-Hydroxy Levamisole Glucuronide [periplasm] + H+ [periplasm] => 4-Hydroxy Levamisole Glucuronide [cytosol] + H+ [cytosol]

89. beta-glucuronidase reaction product export 4-Hydroxy Levamisole (M1), periplasmatic (4OH_LEVOLEtepp)
   4-Hydroxy Levamisole (M1) [cytosol] => 4-Hydroxy Levamisole (M1) [periplasm]

90. 4-Hydroxy Levamisole (M1) diffusion extracellular to periplasm (4OH_LEVOLEtex)
   4-Hydroxy Levamisole (M1) [extracellular space] <=> 4-Hydroxy Levamisole (M1) [periplasm]

91. 4-Hydroxymethamphetamine Glucuronide diffusion extracellular to periplasm (4OH_METH_GLCtex)
   4-Hydroxymethamphetamine Glucuronide [extracellular space] <=> 4-Hydroxymethamphetamine Glucuronide [periplasm]

92. Glucuronate transport in via proton symport 4-Hydroxymethamphetamine Glucuronide, periplasmatic (4OH_METH_GLCt2pp)
   4-Hydroxymethamphetamine Glucuronide [periplasm] + H+ [periplasm] => 4-Hydroxymethamphetamine Glucuronide [cytosol] + H+ [cytosol]

93. beta-glucuronidase reaction product export 4-Hydroxymethamphetamine, periplasmatic (4OH_METHtepp)
   4-Hydroxymethamphetamine [cytosol] => 4-Hydroxymethamphetamine [periplasm]

94. 4-Hydroxymethamphetamine diffusion extracellular to periplasm (4OH_METHtex)
   4-Hydroxymethamphetamine [extracellular space] <=> 4-Hydroxymethamphetamine [periplasm]

95. 4-Hydroxypropranolol Glucuronide diffusion extracellular to periplasm (4OH_PROPL_GLCtex)
   4-Hydroxypropranolol Glucuronide [extracellular space] <=> 4-Hydroxypropranolol Glucuronide [periplasm]

96. Glucuronate transport in via proton symport 4-Hydroxypropranolol Glucuronide, periplasmatic (4OH_PROPL_GLCt2pp)
   4-Hydroxypropranolol Glucuronide [periplasm] + H+ [periplasm] => 4-Hydroxypropranolol Glucuronide [cytosol] + H+ [cytosol]

97. beta-glucuronidase reaction product export 4-Hydroxypropanolol, periplasmatic (4OH_PROPLtepp)
   4-Hydroxypropanolol [cytosol] => 4-Hydroxypropanolol [periplasm]

98. 4-Hydroxypropanolol diffusion extracellular to periplasm (4OH_PROPLtex)
   4-Hydroxypropanolol [extracellular space] <=> 4-Hydroxypropanolol [periplasm]

99. 4-Hydroxy Triazolam Glucuronide diffusion extracellular to periplasm (4OH_TRZ_GLCtex)
   4-Hydroxy Triazolam Glucuronide [extracellular space] <=> 4-Hydroxy Triazolam Glucuronide [periplasm]

100. Glucuronate transport in via proton symport 4-Hydroxy Triazolam Glucuronide, periplasmatic (4OH_TRZ_GLCt2pp)
   4-Hydroxy Triazolam Glucuronide [periplasm] + H+ [periplasm] => 4-Hydroxy Triazolam Glucuronide [cytosol] + H+ [cytosol]

101. beta-glucuronidase reaction product export 4-Hydroxytriazolam, periplasmatic (4OH_TRZtepp)
   4-Hydroxytriazolam [cytosol] => 4-Hydroxytriazolam [periplasm]

102. 4-Hydroxytriazolam diffusion extracellular to periplasm (4OH_TRZtex)
   4-Hydroxytriazolam [extracellular space] <=> 4-Hydroxytriazolam [periplasm]

103. 4-Hydroxyvoriconazole Glucuronide diffusion extracellular to periplasm (4OH_VCZ_GLCtex)
   4-Hydroxyvoriconazole Glucuronide [extracellular space] <=> 4-Hydroxyvoriconazole Glucuronide [periplasm]

104. Glucuronate transport in via proton symport 4-Hydroxyvoriconazole Glucuronide, periplasmatic (4OH_VCZ_GLCt2pp)
   4-Hydroxyvoriconazole Glucuronide [periplasm] + H+ [periplasm] => 4-Hydroxyvoriconazole Glucuronide [cytosol] + H+ [cytosol]

105. beta-glucuronidase reaction product export 4-Hydroxyvoriconazole, periplasmatic (4OH_VCZtepp)
   4-Hydroxyvoriconazole [cytosol] => 4-Hydroxyvoriconazole [periplasm]

106. 4-Hydroxyvoriconazole diffusion extracellular to periplasm (4OH_VCZtex)
   4-Hydroxyvoriconazole [extracellular space] <=> 4-Hydroxyvoriconazole [periplasm]

107. 5-aminosalicylic acid (Mesalamine) diffusion extracellular to periplasm (5ASAtex)
   5-Aminosalicylic Acid (Mesalamine) [extracellular space] <=> 5-Aminosalicylic Acid (Mesalamine) [periplasm]

108. 5-aminosalicylic acid permease, periplasmatic (5ASAppp)
   5-Aminosalicylic Acid (Mesalamine) [periplasm] <=> 5-Aminosalicylic Acid (Mesalamine) [cytosol]

109. 5-Fluorouracil diffusion extracellular to periplasm (5FURAtex)
   5-Fluorouracil [extracellular space] <=> 5-Fluorouracil [periplasm]

110. 5-Fluorouracil transport via Faciliated Diffusion, periplasmatic (5FURAtpp)
   5-Fluorouracil [periplasm] <=> 5-Fluorouracil [cytosol]

111. 5-Methyltetrahydrofolate diffusion extracellular to periplasm (5MTHFtex)
   5-Methyltetrahydrofolate [extracellular space] <=> 5-Methyltetrahydrofolate [periplasm]

112. 5-hydroxy-fluvastatin-glucuronide diffusion extracellular to periplasm (5OHFVSGLUtex)
   5-hydroxy-fluvastatin-glucuronide [extracellular space] <=> 5-hydroxy-fluvastatin-glucuronide [periplasm]

113. Glucuronate transport in via proton symport 5-hydroxy-fluvastatin-glucuronide, periplasmatic (5OHFVSGLUt2pp)
   5-hydroxy-fluvastatin-glucuronide [periplasm] + H+ [periplasm] => 5-hydroxy-fluvastatin-glucuronide [cytosol] + H+ [cytosol]

114. beta-glucuronidase reaction product export 5-hydroxy-fluvastatin, periplasmatic (5OHFVStepp)
   5-hydroxy-fluvastatin [cytosol] => 5-hydroxy-fluvastatin [periplasm]

115. 5-hydroxy-fluvastatin diffusion extracellular to periplasm (5OHFVStex)
   5-hydroxy-fluvastatin [extracellular space] <=> 5-hydroxy-fluvastatin [periplasm]

116. 5-Hydroxy-Sulfapyridine-O-Glucuronide diffusion extracellular to periplasm (5OH_SULFP_GLCtex)
   5-Hydroxy-Sulfapyridine-O-Glucuronide [extracellular space] <=> 5-Hydroxy-Sulfapyridine-O-Glucuronide [periplasm]

117. Glucuronate transport in via proton symport 5-Hydroxy-Sulfapyridine-O-Glucuronide, periplasmatic (5OH_SULFP_GLCt2pp)
   5-Hydroxy-Sulfapyridine-O-Glucuronide [periplasm] + H+ [periplasm] => 5-Hydroxy-Sulfapyridine-O-Glucuronide [cytosol] + H+ [cytosol]

118. beta-glucuronidase reaction product export 5-Hydroxy-Sulfapyridine, periplasmatic (5OH_SULFPtepp)
   5-Hydroxy-Sulfapyridine [cytosol] => 5-Hydroxy-Sulfapyridine [periplasm]

119. 5-Hydroxy-Sulfapyridine diffusion extracellular to periplasm (5OH_SULFPtex)
   5-Hydroxy-Sulfapyridine [extracellular space] <=> 5-Hydroxy-Sulfapyridine [periplasm]

120. 6-beta-OH-gliclazide-glucuronide diffusion extracellular to periplasm (6BHGLZGLCtex)
   6-beta-OH-gliclazide-glucuronide [extracellular space] <=> 6-beta-OH-gliclazide-glucuronide [periplasm]

121. Glucuronate transport in via proton symport 6-beta-OH-gliclazide-glucuronide, periplasmatic (6BHGLZGLCt2pp)
   6-beta-OH-gliclazide-glucuronide [periplasm] + H+ [periplasm] => 6-beta-OH-gliclazide-glucuronide [cytosol] + H+ [cytosol]

122. beta-glucuronidase reaction product export 6-beta-OH-gliclazide, periplasmatic (6BHGLZtepp)
   6-beta-OH-gliclazide [cytosol] => 6-beta-OH-gliclazide [periplasm]

123. 6-beta-OH-gliclazide diffusion extracellular to periplasm (6BHGLZtex)
   6-beta-OH-gliclazide [extracellular space] <=> 6-beta-OH-gliclazide [periplasm]

124. 6-hydroxy-fluvastatin-glucuronide diffusion extracellular to periplasm (6OHFVSGLUtex)
   6-hydroxy-fluvastatin-glucuronide [extracellular space] <=> 6-hydroxy-fluvastatin-glucuronide [periplasm]

125. Glucuronate transport in via proton symport 6-hydroxy-fluvastatin-glucuronide, periplasmatic (6OHFVSGLUt2pp)
   6-hydroxy-fluvastatin-glucuronide [periplasm] + H+ [periplasm] => 6-hydroxy-fluvastatin-glucuronide [cytosol] + H+ [cytosol]

126. beta-glucuronidase reaction product export 6-hydroxy-fluvastatin, periplasmatic (6OHFVStepp)
   6-hydroxy-fluvastatin [cytosol] => 6-hydroxy-fluvastatin [periplasm]

127. 6-hydroxy-fluvastatin diffusion extracellular to periplasm (6OHFVStex)
   6-hydroxy-fluvastatin [extracellular space] <=> 6-hydroxy-fluvastatin [periplasm]

128. 7-Aminoclonazepam diffusion extracellular to periplasm (7A_CZPtex)
   7-Aminoclonazepam [extracellular space] <=> 7-Aminoclonazepam [periplasm]

129. 7-beta-OH-gliclazide-glucuronide diffusion extracellular to periplasm (7BHGLZGLCtex)
   7-beta-OH-gliclazide-glucuronide [extracellular space] <=> 7-beta-OH-gliclazide-glucuronide [periplasm]

130. Glucuronate transport in via proton symport (in),7-beta-OH-gliclazide-glucuronide, periplasmatic (7BHGLZGLCt2pp)
   7-beta-OH-gliclazide-glucuronide [periplasm] + H+ [periplasm] => 7-beta-OH-gliclazide-glucuronide [cytosol] + H+ [cytosol]

131. beta-glucuronidase reaction product export,7-beta-OH-gliclazide, periplasmatic (7BHGLZtepp)
   7-beta-OH-gliclazide [cytosol] => 7-beta-OH-gliclazide [periplasm]

132. 7-beta-OH-gliclazide diffusion extracellular to periplasm (7BHGLZtex)
   7-beta-OH-gliclazide [extracellular space] <=> 7-beta-OH-gliclazide [periplasm]

133. 7-Dehydrochenodeoxycholate diffusion extracellular to periplasm (7DHCDCHOLtex)
   7-Dehydrochenodeoxycholate [extracellular space] <=> 7-Dehydrochenodeoxycholate [periplasm]

134. 3alpha,12alpha-Dihydroxy-7-oxo-5beta-cholanate diffusion extracellular to periplasm (7OCHOLATEtex)
   3alpha,12alpha-Dihydroxy-7-oxo-5beta-cholanate [extracellular space] <=> 3alpha,12alpha-Dihydroxy-7-oxo-5beta-cholanate [periplasm]

135. Bile acid transport, 7-Dehydrocholate, periplasmatic (BIACt4pp)
   3alpha,12alpha-Dihydroxy-7-oxo-5beta-cholanate [periplasm] + H+ [periplasm] <=> 3alpha,12alpha-Dihydroxy-7-oxo-5beta-cholanate [cytosol] + H+ [cytosol]

136. 7-hydroxy-Efavirenz Glucuronide diffusion extracellular to periplasm (7OH_EFV_GLCtex)
   7-hydroxy-Efavirenz Glucuronide [extracellular space] <=> 7-hydroxy-Efavirenz Glucuronide [periplasm]

137. Glucuronate transport in via proton symport 7-hydroxy-Efavirenz Glucuronide, periplasmatic (7OH_EFV_GLCt2pp)
   7-hydroxy-Efavirenz Glucuronide [periplasm] + H+ [periplasm] => 7-hydroxy-Efavirenz Glucuronide [cytosol] + H+ [cytosol]

138. beta-glucuronidase reaction product export 7-hydroxy-Efavirenz, periplasmatic (7OH_EFVtepp)
   7-hydroxy-Efavirenz [cytosol] => 7-hydroxy-Efavirenz [periplasm]

139. 7-hydroxy-Efavirenz diffusion extracellular to periplasm (7OH_EFVtex)
   7-hydroxy-Efavirenz [extracellular space] <=> 7-hydroxy-Efavirenz [periplasm]

140. 8,14-Dihydroxyefavirenz Glucuronide diffusion extracellular to periplasm (814DIOH_EFV_GLCtex)
   8,14-Dihydroxyefavirenz Glucuronide [extracellular space] <=> 8,14-Dihydroxyefavirenz Glucuronide [periplasm]

141. Glucuronate transport in via proton symport 8 14-Dihydroxyefavirenz Glucuronide, periplasmatic (814DIOH_EFV_GLCt2pp)
   8,14-Dihydroxyefavirenz Glucuronide [periplasm] + H+ [periplasm] => 8,14-Dihydroxyefavirenz Glucuronide [cytosol] + H+ [cytosol]

142. beta-glucuronidase reaction product export 8 14-Dihydroxyefavirenz, periplasmatic (814DIOH_EFVtepp)
   8,14-Dihydroxyefavirenz [cytosol] => 8,14-Dihydroxyefavirenz [periplasm]

143. 8,14-Dihydroxyefavirenz diffusion extracellular to periplasm (814DIOH_EFVtex)
   8,14-Dihydroxyefavirenz [extracellular space] <=> 8,14-Dihydroxyefavirenz [periplasm]

144. 8-hydroxy-Efavirenz Glucuronide diffusion extracellular to periplasm (8OH_EFV_GLCtex)
   8-hydroxy-Efavirenz Glucuronide [extracellular space] <=> 8-hydroxy-Efavirenz Glucuronide [periplasm]

145. Glucuronate transport in via proton symport 8-hydroxy-Efavirenz Glucuronide, periplasmatic (8OH_EFV_GLCt2pp)
   8-hydroxy-Efavirenz Glucuronide [periplasm] + H+ [periplasm] => 8-hydroxy-Efavirenz Glucuronide [cytosol] + H+ [cytosol]

146. beta-glucuronidase reaction product export 8-hydroxy-Efavirenz, periplasmatic (8OH_EFVtepp)
   8-hydroxy-Efavirenz [cytosol] => 8-hydroxy-Efavirenz [periplasm]

147. 8-hydroxy-Efavirenz diffusion extracellular to periplasm (8OH_EFVtex)
   8-hydroxy-Efavirenz [extracellular space] <=> 8-hydroxy-Efavirenz [periplasm]

148. N-Acetyl-5-Aminosalicylic Acid permease, periplasmatic (AC5ASAppp)
   N-Acetyl-5-Aminosalicylic Acid [cytosol] <=> N-Acetyl-5-Aminosalicylic Acid [periplasm]

149. N-Acetyl-5-Aminosalicylic Acid diffusion extracellular to periplasm (AC5ASAtex)
   N-Acetyl-5-Aminosalicylic Acid [extracellular space] <=> N-Acetyl-5-Aminosalicylic Acid [periplasm]

150. acetaldehyde diffusion extracellular to periplasm (ACALDtex)
   Acetaldehyde [extracellular space] <=> Acetaldehyde [periplasm]

151. Acetaldehyde Reversible Transport, periplasmatic (ACALDtpp)
   Acetaldehyde [periplasm] <=> Acetaldehyde [cytosol]

152. N-acetyl-D-glucosamine diffusion extracellular to periplasm (ACGAMtex)
   N-acetyl-D-glucosamine [extracellular space] <=> N-acetyl-D-glucosamine [periplasm]

153. N-Acetyl-D-glucosamine transport via PEP:Pyr PTS, periplasmatic (ACGAptspp)
   N-acetyl-D-glucosamine [periplasm] + Phosphoenolpyruvate [cytosol] => N-acetyl-D-glucosamine 6-phosphate(2-) [cytosol] + Pyruvate [cytosol]

154. N-Acetylisoniazid permease, periplasmatic (ACISNZDppp)
   N-Acetylisoniazid [cytosol] <=> N-Acetylisoniazid [periplasm]

155. N-Acetylisoniazid diffusion extracellular to periplasm (ACISNZDtex)
   N-Acetylisoniazid [extracellular space] <=> N-Acetylisoniazid [periplasm]

156. Acetaminophen glucuronide diffusion extracellular to periplasm (ACMPGLUtex)
   Acetaminophen glucuronide [extracellular space] <=> Acetaminophen glucuronide [periplasm]

157. Glucuronate transport in via proton symport Acetaminophen glucuronide, periplasmatic (ACMPGLUt2pp)
   Acetaminophen glucuronide [periplasm] + H+ [periplasm] => Acetaminophen glucuronide [cytosol] + H+ [cytosol]

158. Acetaminophen Glucuronide diffusion extracellular to periplasm (ACMP_GLCtex)
   Acetaminophen Glucuronide [extracellular space] <=> Acetaminophen Glucuronide [periplasm]

159. Glucuronate transport in via proton symport Acetaminophen Glucuronide, periplasmatic (ACMP_GLCt2pp)
   Acetaminophen Glucuronide [periplasm] + H+ [periplasm] => Acetaminophen Glucuronide [cytosol] + H+ [cytosol]

160. beta-glucuronidase reaction product export Acetaminophen, periplasmatic (ACMPtepp)
   acetaminophen/ paracetamol [cytosol] => acetaminophen/ paracetamol [periplasm]

161. acetaminophen/ paracetamol diffusion extracellular to periplasm (ACMPtex)
   acetaminophen/ paracetamol [extracellular space] <=> acetaminophen/ paracetamol [periplasm]

162. Acetyl 4-Aminobenzoylglycine Glucuronide diffusion extracellular to periplasm (AC_AMN_B_GLY_GLCtex)
   Acetyl 4-Aminobenzoylglycine Glucuronide [extracellular space] <=> Acetyl 4-Aminobenzoylglycine Glucuronide [periplasm]

163. Glucuronate transport in via proton symport Acetyl 4-Aminobenzoylglycine Glucuronide, periplasmatic (AC_AMN_B_GLY_GLCt2pp)
   Acetyl 4-Aminobenzoylglycine Glucuronide [periplasm] + H+ [periplasm] => Acetyl 4-Aminobenzoylglycine Glucuronide [cytosol] + H+ [cytosol]

164. beta-glucuronidase reaction product export Acetyl 4-Aminobenzoylglycine, periplasmatic (AC_AMN_B_GLYtepp)
   Acetyl 4-Aminobenzoylglycine [cytosol] => Acetyl 4-Aminobenzoylglycine [periplasm]

165. Acetyl 4-Aminobenzoylglycine diffusion extracellular to periplasm (AC_AMN_B_GLYtex)
   Acetyl 4-Aminobenzoylglycine [extracellular space] <=> Acetyl 4-Aminobenzoylglycine [periplasm]

166. acetate diffusion extracellular to periplasm (ACtex)
   Acetate [extracellular space] <=> Acetate [periplasm]

167. acetate transporter, periplasmatic (ACtrpp)
   Acetate [periplasm] <=> Acetate [cytosol]

168. Adenosine diffusion extracellular to periplasm (ADNtex)
   Adenosine [extracellular space] <=> Adenosine [periplasm]

169. Adenosine Transport Cnt3, periplasmatic (ADNCNT3tcpp)
   Adenosine [periplasm] + H+ [periplasm] <=> Adenosine [cytosol] + H+ [cytosol]

170. Adenosylcobalamin diffusion extracellular to periplasm (ADOCBLtex)
   Adenosylcobalamin [extracellular space] <=> Adenosylcobalamin [periplasm]

171. Adenosylcobalamin transport via ABC system, periplasmatic (ADOCBLabcpp)
   Adenosylcobalamin [periplasm] + ATP [cytosol] + H2O [cytosol] => Adenosylcobalamin [cytosol] + ADP [cytosol] + H+ [cytosol] + phosphate [cytosol]

172. Release of B12 by SIMPle Diffusion, periplasmatic (CBLTDepp)
   Adenosylcobalamin [cytosol] => Adenosylcobalamin [periplasm]

173. 2-Oxoglutarate diffusion extracellular to periplasm (AKGtex)
   2-Oxoglutarate [extracellular space] <=> 2-Oxoglutarate [periplasm]

174. 2-oxoglutarate reversible transport via symport, periplasmatic (AKGt2rpp)
   2-Oxoglutarate [periplasm] + H+ [periplasm] <=> 2-Oxoglutarate [cytosol] + H+ [cytosol]